A KEGG organism pathway
Organism: Rhizobium etli CIAT 652 (Prokaryotes > Bacteria > Alphaproteobacteria > Rhizobium)
Genes are placed on KEGG's reference pathway by orthology. The organism may not use every step.

Reactions:
* 4-Methylbenzyl alcohol => p-Tolualdehyde. 4-Methylbenzyl alcohol + NAD+ <=> p-Tolualdehyde + NADH + H+ (R05282, EC 1.1.1.90). Catalysed by aryl-alcohol dehydrogenase: RHECIAT_PB0000141, RHECIAT_PC0000920, RHECIAT_PB0000147.
* 2-Methylbenzyl alcohol => 2-Methylbenzaldehyde. 2-Methylbenzyl alcohol + NAD+ <=> 2-Methylbenzaldehyde + NADH + H+ (R05348, EC 1.1.1.90). Catalysed by aryl-alcohol dehydrogenase: RHECIAT_PB0000141, RHECIAT_PC0000920, RHECIAT_PB0000147.
* 3-Methylbenzyl alcohol => 3-Methylbenzaldehyde. 3-Methylbenzyl alcohol + NAD+ <=> 3-Methylbenzaldehyde + NADH + H+ (R05347, EC 1.1.1.90). Catalysed by aryl-alcohol dehydrogenase: RHECIAT_PB0000141, RHECIAT_PC0000920, RHECIAT_PB0000147.
* 4-Methylcatechol => 2-Hydroxy-5-methyl-cis,cis-muconic semialdehyde. 4-Methylcatechol + Oxygen <=> 2-Hydroxy-5-methyl-cis,cis-muconic semialdehyde (R05295, EC 1.13.11.2). Catalysed by catechol 2,3-dioxygenase: RHECIAT_CH0002315; catechol 2,3-dioxygenase: RHECIAT_CH0001319.
* 2-Hydroxy-5-methyl-cis,cis-muconate <=> 2-Oxo-5-methyl-cis-muconate (R05389, EC 5.3.2.6). Catalysed by 4-oxalocrotonate tautomerase: RHECIAT_CH0001205.
* 2,3-Dihydroxytoluene => 2-Hydroxy-6-keto-2,4-heptadienoate. 2,3-Dihydroxytoluene + Oxygen <=> 2-Hydroxy-6-keto-2,4-heptadienoate (R04089, EC 1.13.11.2). Catalysed by catechol 2,3-dioxygenase: RHECIAT_CH0002315; catechol 2,3-dioxygenase: RHECIAT_CH0001319.

The pathway described above: Xylene degradation - Rhizobium etli CIAT 652
KEGG pathway rec00622
Class: Metabolism > Xenobiotics biodegradation and metabolism
